Glycerophospholipid metabolism in Lactobacillus helveticus
Subsystem of Lactobacillus helveticus ATCC 10386 (Tjmoutinho/Lactobacillus), a genome-scale metabolic model of Lactobacillus helveticus. It holds 9 reactions and 8 genes.
The model file names no subsystems; reactions are grouped by the subsystem or pathway that their identifiers have in BiGG, VMH, KEGG or MetaCyc, so a group may be only a fragment of its pathway.

reaction | equation | compartment | EC | gene rule | PMID
rxn00758_c: sn-Glycero-3-phosphocholine glycerophosphohydrolase | H2O + Glycerophosphocholine -> H+ + Glycerol-3-phosphate + Choline | cytosol | 3.1.4.2, 3.1.4.46 | 1587_._20_._peg_._442 or 1587_._20_._peg_._499 | -
rxn00612_c: sn-Glycerol-3-phosphate:NADP+ 2-oxidoreductase | NADP + Glycerol-3-phosphate <-> NADPH + H+ + Glycerone-phosphate | cytosol | 1.1.1.94 | 1587_._20_._peg_._675 or 1587_._20_._peg_._675 | -
rxn00611_c: sn-Glycerol-3-phosphate:NAD+ 2-oxidoreductase | NAD + Glycerol-3-phosphate <-> NADH + H+ + Glycerone-phosphate | cytosol | 1.1.1.8, 1.1.1.94 | 1587_._20_._peg_._675 or 1587_._20_._peg_._675 | -
rxn05919_c: Acyl-CoA:glycerone-phosphate O-acyltransferase | Glycerone-phosphate + Acyl-CoA <-> CoA + Acylglycerone phosphate | cytosol | 2.3.1.42 | 1587_._20_._peg_._1220 | -
rxn01073_c: sn-Glycero-3-phosphoethanolamine glycerophosphohydrolase | H2O + Glycerophosphoethanolamine <-> H+ + Glycerol-3-phosphate + Aminoethanol | cytosol | 3.1.4.2, 3.1.4.46 | 1587_._20_._peg_._442 or 1587_._20_._peg_._499 | -
rxn00621_c: CTP:sn-glycerol-3-phosphate cytidylyltransferase | CTP + Glycerol-3-phosphate <-> PPi + CDPglycerol | cytosol | 2.7.7.39 | 1587_._20_._peg_._507 | -
rxn00539_c: ethanolamine ammonia-lyase (acetaldehyde-forming) | Aminoethanol <-> NH3 + Acetaldehyde | cytosol | 4.3.1.7 | 1587_._20_._peg_._1809 | -
rxn00751_c: ATP:choline phosphotransferase | ATP + Choline <-> ADP + H+ + Phosphocholine | cytosol | 2.7.1.32 | 1587_._20_._peg_._1165 | -
rxn01479_c: CTP:ethanolamine-phosphate cytidylyltransferase | CTP + Phosphoethanolamine <-> PPi + CDPethanolamine | cytosol | 2.7.7.14 | 1587_._20_._peg_._1431 | -